Pyruvate metabolism in Mycobacterium tuberculosis H37Rv
Subsystem of Path2Models BMID000000140663, a genome-scale metabolic model of Mycobacterium tuberculosis H37Rv. It holds 40 reactions and 62 genes.
The model assigns no subsystems; reactions are grouped by the KEGG pathway of their KEGG reaction, so a group may be only a fragment of its pathway. Arrows are two-way because the pipeline did not curate directions.

reaction | equation | compartment | EC | gene rule | PMID
MNXR341_i: Acetyl-CoA:acetyl-CoA C-acetyltransferase | CoA + acetoacetyl-CoA(4-) ⇌ 2 acetyl-CoA(4-) | intracellular | 2.3.1.16, 2.3.1.9 | fadA2 [Rv0243] or Rv0859 or Rv0914c or fadA3 [Rv1074c] or Rv1135A or fadA4 [Rv1323] or Rv1867 or ltp3 [Rv3523] or fadA5 [Rv3546] or fadA6 [Rv3556c] | -
MNXR15075_i: acetyl-CoA:enzyme N6-(dihydrolipoyl)lysine S-acetyltransferase | dihydrolipoylprotein + acetyl-CoA(4-) ⇌ CoA + [Dihydrolipoyllysine-residue acetyltransferase] S-acetyldihydrolipoyllysine | intracellular | 2.3.1.12 | bkdC [Rv2495c] or lpdC [Rv0462] or Rv0794c or Rv0843 or aceE [Rv2241] or bkdB [Rv2496c] or bkdA [Rv2497c] or lpdA [Rv3303c] | -
MNXR59470_i: R03270 | H(+) + [Dihydrolipoyllysine-residue acetyltransferase] S-acetyldihydrolipoyllysine + Thiamine diphosphate ⇌ 2-Hydroxyethyl-ThPP + Enzyme N6-(lipoyl)lysine | intracellular | 1.2.4.1 | Rv0843 or aceE [Rv2241] or bkdB [Rv2496c] or bkdA [Rv2497c] or lpdC [Rv0462] or Rv0794c or bkdC [Rv2495c] or lpdA [Rv3303c] | -
MNXR59103_i: pyruvate:thiamin diphosphate acetaldehydetransferase (decarboxylating) | H(+) + H(+) + pyruvate + Thiamine diphosphate ⇌ CO(2) + 2-Hydroxyethyl-ThPP | intracellular | 1.2.4.1, 2.2.1.6, 4.1.1.1 | Rv0843 or aceE [Rv2241] or bkdB [Rv2496c] or bkdA [Rv2497c] or ilvG [Rv1820] or ilvN [Rv3002c] or ilvB1 [Rv3003c] or ilvB2 [Rv3470c] or ilvX [Rv3509c] or lpdC [Rv0462] or Rv0794c or bkdC [Rv2495c] or lpdA [Rv3303c] | -
MNXR55831_i: GTP:oxaloacetate carboxy-lyase (adding GTP;phosphoenolpyruvate-forming) | H(+) + oxaloacetate + GTP ⇌ CO(2) + GDP(2-) + phosphoenolpyruvate | intracellular | 4.1.1.32 | pckA [Rv0211] | -
MNXR57656_i: ITP:oxaloacetate carboxy-lyase (adding ITP; phosphoenolpyruvate-forming) | H(+) + CO(2) + phosphoenolpyruvate + IDP ⇌ ITP(3-) + oxaloacetate | intracellular | 4.1.1.32, 4.1.1.49 | pckA [Rv0211] | -
MNXR3464_i: (S)-malate:NAD+ oxidoreductase | H(+) + NADH(2-) + oxaloacetate ⇌ NAD(+) + (S)-malate | intracellular | 1.1.1.299, 1.1.1.37, 1.1.1.38 | mdh [Rv1240] | -
MNXR2338_i: (S)-malate hydro-lyase (fumarate-forming) | H2O + fumarate(2-) ⇌ (S)-malate | intracellular | 4.2.1.2 | fum [Rv1098c] | -
MNXR3470_i: (S)-malate:NAD+ oxidoreductase (decarboxylating) | NAD(+) + (S)-malate ⇌ NADH(2-) + CO(2) + pyruvate | intracellular | 1.1.1.38, 1.1.1.39, 1.1.1.40, 4.1.1.3 | mez [Rv2332] | -
MNXR56605_i: pyruvate:ferredoxin 2-oxidoreductase (CoA-acetylating) | H(+) + CO(2) + reduced ferredoxin + acetyl-CoA(4-) ⇌ CoA + oxidized ferredoxin + pyruvate | intracellular | 1.2.7.-, 1.2.7.1 | lpdC [Rv0462] or Rv0794c or Rv0843 or aceE [Rv2241] or bkdC [Rv2495c] or bkdB [Rv2496c] or bkdA [Rv2497c] or lpdA [Rv3303c] | -
MNXR4545_i: ATP:pyruvate 2-O-phosphotransferase | pyruvate + ATP ⇌ H(+) + ADP + phosphoenolpyruvate | intracellular | 2.7.1.40 | pykA [Rv1617] or ndkA [Rv2445c] | -
MNXR4389_i: ATP:pyruvate,phosphate phosphotransferase | pyruvate + ATP + phosphate ⇌ H(+) + diphosphate(3-) + AMP + phosphoenolpyruvate | intracellular | 2.7.9.1 | ppdK [Rv1127c] | -
MNXR15015_i: NTP:pyruvate O2-phosphotransferase | pyruvate + ribonucleoside triphosphate ⇌ ribonucleoside diphosphate + phosphoenolpyruvate | intracellular | 2.7.1.40 | pykA [Rv1617] | -
MNXR4383_i: ATP:oxaloacetate carboxy-lyase (transphosphorylating;phosphoenolpyruvate-forming) | CO(2) + ADP + phosphoenolpyruvate ⇌ ATP + oxaloacetate | intracellular | 4.1.1.49 | pckA [Rv0211] | -
MNXR4112_i: Pyruvate:carbon-dioxide ligase (ADP-forming) | pyruvate + ATP + bicarbonate ⇌ H(+) + oxaloacetate + ADP + phosphate | intracellular | 6.4.1.1 | pca [Rv2967c] | -
MNXR59231_i: (S)-Malate:(acceptor) oxidoreductase | H(+) + FAD + (S)-malate ⇌ H(+) + FADH2 + oxaloacetate | intracellular | 1.1.5.4, 1.1.99.16 | mqo [Rv2852c] | -
MNXR6946_i: (S)-Lactate:oxaloacetate oxidoreductase | pyruvate + (S)-malate ⇌ (S)-lactate + oxaloacetate | intracellular | 1.1.99.7 | Rv0694 or lldD2 [Rv1872c] | -
MNXR3190_i: (S)-Lactate:ferricytochrome-c 2-oxidoreductase | 2 H(+) + pyruvate + 2 ferrocytochrome c ⇌ (S)-lactate + 2 ferricytochrome c | intracellular | 1.1.2.3 | Rv0694 or lldD2 [Rv1872c] | -
MNXR3215_i: (S)-Lactate:NAD+ oxidoreductase | H(+) + NADH(2-) + pyruvate ⇌ (S)-lactate + NAD(+) | intracellular | 1.1.1.27 | Rv0694 or lldD2 [Rv1872c] | -
MNXR657_i: Acetaldehyde:NAD+ oxidoreductase | H2O + acetaldehyde + NAD(+) ⇌ 2 H(+) + NADH(2-) + acetate | intracellular | 1.17.1.4, 1.2.1.18, 1.2.1.19, 1.2.1.21, 1.2.1.22, 1.2.1.24, 1.2.1.28, 1.2.1.3, 1.2.1.31, 1.2.1.32, 1.2.1.36, 1.2.1.39, 1.2.1.41, 1.2.1.46, 1.2.1.47, 1.2.1.48, 1.2.1.5, 1.2.1.69, 1.2.1.8, 1.5.1.12 | Rv0147 or Rv0458 or aldA [Rv0768] or aldC [Rv2858c] | -
MNXR390_i: ATP:acetate phosphotransferase | acetyl phosphate(2-) + ADP ⇌ acetate + ATP | intracellular | 2.7.2.1, 2.7.2.15 | ackA [Rv0409] | -
MNXR56306_i: ATP:acetate adenylyltransferase | H(+) + acetate + ATP ⇌ diphosphate(3-) + acetyl AMP | intracellular | 6.2.1.1 | acs [Rv3667] | -
MNXR56276_i: acetyl adenylate:CoA acetyltransferase | H(+) + AMP + acetyl-CoA(4-) ⇌ CoA + acetyl AMP | intracellular | 6.2.1.1 | acs [Rv3667] | -
MNXR8294_i: diphosphate:acetate phosphotransferase | acetyl phosphate(2-) + phosphate ⇌ diphosphate(3-) + acetate | intracellular | 2.7.2.12 | ackA [Rv0409] | -
MNXR658_i: Acetaldehyde:NADP+ oxidoreductase | H2O + NADP(+) + acetaldehyde ⇌ 2 H(+) + acetate + NADPH | intracellular | 1.2.1.3, 1.2.1.4, 1.2.1.5 | Rv0147 or Rv0458 or aldA [Rv0768] or aldC [Rv2858c] | -
MNXR461_i: Acetyl phosphate phosphohydrolase | H2O + acetyl phosphate(2-) ⇌ H(+) + acetate + phosphate | intracellular | 3.6.1.7 | acyP [Rv2922A] | -
MNXR9724_i: Acetate:CoA ligase (ADP-forming) | CoA + acetate + ATP ⇌ acetyl-CoA(4-) + ADP + phosphate | intracellular | 6.2.1.13 | acs [Rv3667] | -
MNXR3135_i: acetyl-CoA:3-methyl-2-oxobutanoate C-acetyltransferase (thioester-hydrolysing, carboxymethyl-forming) | H2O + acetyl-CoA(4-) + 3-methyl-2-oxobutanoate ⇌ H(+) + CoA + (2S)-2-isopropylmalate(2-) | intracellular | 2.3.3.13, 4.1.3.12 | leuA [Rv3710] | -
MNXR353_i: acetaldehyde:NAD+ oxidoreductase (CoA-acetylating) | H(+) + NADH(2-) + acetyl-CoA(4-) ⇌ CoA + acetaldehyde + NAD(+) | intracellular | 1.2.1.10 | hsaG [Rv3535c] | -
MNXR60456_i: enzyme N6-(dihydrolipoyl)lysine:NAD+ oxidoreductase | H(+) + NADH(2-) + Enzyme N6-(lipoyl)lysine ⇌ dihydrolipoylprotein + NAD(+) | intracellular | 1.8.1.4 | lpdC [Rv0462] or Rv0794c or lpdA [Rv3303c] or dlaT [Rv2215] or Rv2454c or Rv2455c or Rv0843 or aceE [Rv2241] or bkdC [Rv2495c] or bkdB [Rv2496c] or bkdA [Rv2497c] | -
MNXR4502_i: acetyl-CoA:phosphate acetyltransferase | CoA + acetyl phosphate(2-) ⇌ acetyl-CoA(4-) + phosphate | intracellular | 2.3.1.8 | pta [Rv0408] | -
MNXR3388_i: acetyl-CoA:glyoxylate C-acetyltransferase (thioester-hydrolysing, carboxymethyl-forming) | H2O + acetyl-CoA(4-) + glyoxylate ⇌ H(+) + CoA + (S)-malate | intracellular | 2.3.3.9, 4.1.3.2 | glcB [Rv1837c] | -
MNXR3468_i: (S)-malate:NADP+ oxidoreductase | H(+) + oxaloacetate + NADPH ⇌ NADP(+) + (S)-malate | intracellular | 1.1.1.299, 1.1.1.82 | mdh [Rv1240] | -
MNXR358_i: Acetyl-CoA:carbon-dioxide ligase (ADP-forming) | H(+) + malonyl-CoA(5-) + ADP + phosphate ⇌ acetyl-CoA(4-) + ATP + bicarbonate | intracellular | 6.4.1.2 | accD3 [Rv0904c] or accA1 [Rv2501c] or accA3 [Rv3285] | -
MNXR4175_i: Acetyl-CoA:formate C-acetyltransferase | CoA + pyruvate ⇌ acetyl-CoA(4-) + formate | intracellular | 1.97.1.4, 2.3.1.54 | lpdC [Rv0462] or Rv0794c or Rv0843 or aceE [Rv2241] or bkdC [Rv2495c] or bkdB [Rv2496c] or bkdA [Rv2497c] or lpdA [Rv3303c] | -
MNXR4381_i: phosphate:oxaloacetate carboxy-lyase (adding phosphate;phosphoenolpyruvate-forming) | H(+) + oxaloacetate + phosphate ⇌ CO(2) + H2O + phosphoenolpyruvate | intracellular | 4.1.1.31 | pckA [Rv0211] | -
MNXR3932_i: oxaloacetate carboxy-lyase (pyruvate-forming) | H(+) + oxaloacetate ⇌ CO(2) + pyruvate | intracellular | 1.1.1.38, 1.1.1.40, 4.1.1.-, 4.1.1.3 | pca [Rv2967c] | -
MNXR4414_i: ATP:pyruvate,water phosphotransferase | H2O + pyruvate + ATP ⇌ 2 H(+) + AMP + phosphoenolpyruvate + phosphate | intracellular | 2.7.9.2 | pykA [Rv1617] | -
MNXR2772_i: (R)-S-Lactoylglutathione hydrolase | H(+) + (R)-lactate + glutathione ⇌ (R)-S-lactoylglutathionate(1-) + H2O | intracellular | 3.1.2.6 | Rv0634c | -
MNXR35686_i: Succinate:ubiquinone oxidoreductase | succinate(2-) + Ubiquinone ⇌ Ubiquinol + fumarate(2-) | intracellular | 1.3.5.1 | Rv0247c or Rv0248c or frdA [Rv1552] or frdB [Rv1553] or frdC [Rv1554] or frdD [Rv1555] or sdhC [Rv3316] or sdhD [Rv3317] or sdhA [Rv3318] or sdhB [Rv3319] | -